Glyoxylate and dicarboxylate metabolism in Lactobacillus crispatus
Subsystem of Lactobacillus crispatus strain UMNLC12 (Tjmoutinho/Lactobacillus), a genome-scale metabolic model of Lactobacillus crispatus. It holds 5 reactions and 4 genes.
The model file names no subsystems; reactions are grouped by the subsystem or pathway that their identifiers have in BiGG, VMH, KEGG or MetaCyc, so a group may be only a fragment of its pathway.

reaction | equation | compartment | EC | gene rule | PMID
rxn02168_c: (3R)-3-Hydroxybutanoyl-CoA hydro-lyase | (R)-3-Hydroxybutanoyl-CoA <-> H2O + Crotonyl-CoA | cytosol | 4.2.1.55 | 47770__SBML_DOTNSBML_DOT__peg_._1669 | -
rxn00324_c: Glycolate:NADP+ oxidoreductase | NADP + Glycolate <-> NADPH + Glyoxalate + H+ | cytosol | 1.1.1.26, 1.1.1.79 | 47770__SBML_DOTNSBML_DOT__peg_._1706 and 47770__SBML_DOTNSBML_DOT__peg_._1706 | -
rxn00512_c: Glycolate:NAD+ oxidoreductase | NAD + Glycolate <-> NADH + Glyoxalate + H+ | cytosol | 1.1.1.26, 1.1.1.29, 1.1.99.14 | (47770__SBML_DOTNSBML_DOT__peg_._1706 and 47770__SBML_DOTNSBML_DOT__peg_._1706) or 47770__SBML_DOTNSBML_DOT__peg_._1706 | -
rxn00328_c: 4-hydroxy-2-oxoglutarate glyoxylate-lyase (pyruvate-forming) | 4-Hydroxy-2-oxoglutarate <-> Pyruvate + Glyoxalate | cytosol | 4.1.3.16, 4.1.3.42 | (47770__SBML_DOTNSBML_DOT__peg_._2077 and 47770__SBML_DOTNSBML_DOT__peg_._2077) or 47770__SBML_DOTNSBML_DOT__peg_._2077 | -
rxn01014_c: hydroxypyruvate carboxy-lyase (glycolaldehyde-forming) | H+ + Hydroxypyruvate <-> CO2 + Glycolaldehyde | cytosol | 4.1.1.40 | 47770__SBML_DOTNSBML_DOT__peg_._1173 | -

Genes: 47770__SBML_DOTNSBML_DOT__peg_._1669, 47770__SBML_DOTNSBML_DOT__peg_._1706, 47770__SBML_DOTNSBML_DOT__peg_._2077, 47770__SBML_DOTNSBML_DOT__peg_._1173